Pathway: Flagellar assembly - Pedobacter sp. D749
KEGG pathway pev02040
Organism: Pedobacter sp. D749 (Prokaryotes > Bacteria > Bacteroidota > Pedobacter)
The steps and any description are KEGG's general ones. This genome's genes are matched to them by orthology.
Only part of this genome's gene assignments is listed here.
Class: Cellular Processes > Cell motility

## Genes
  rpoN (KYH19_10815): RNA polymerase sigma-54 factor [K03092]
